EMBL GEMs Streptomyces alni CGMCC 4 3510: Nucleotide Salvage Pathway
Organism: Streptomyces alni CGMCC 4 3510
110 reactions and 73 genes.
The model file names no subsystems; reactions are grouped by the subsystem or pathway that their identifiers have in BiGG, VMH, KEGG or MetaCyc, so a group may be only a fragment of its pathway.

1. 2',3'-cyclic-nucleotide phosphodiesterase (UMP) (periplasm) (23PDE2pp), EC 3.1.4.16
   2',3'-Cyclic UMP + H2O → 3'-UMP + H+  (periplasm)
   Genes: WP_093714474.1

2. 3'-nucleotidase (UMP) (periplasm) (3NTD2pp), EC 3.1.3.6
   3'-UMP + H2O → Phosphate + Uridine  (periplasm)
   Genes: WP_093714474.1

3. 2',3'-cyclic-nucleotide phosphodiesterase (CMP) (periplasm) (23PDE4pp), EC 3.1.4.16
   2',3'-Cyclic CMP + H2O → 3'-cmp + H+  (periplasm)
   Genes: WP_093714474.1

4. 3'-nucleotidase (CMP) (periplasm) (3NTD4pp), EC 3.1.3.6
   3'-cmp + H2O → Cytidine + Phosphate  (periplasm)
   Genes: WP_093714474.1

5. 2',3'-cyclic-nucleotide phosphodiesterase (AMP) (periplasm) (23PDE7pp), EC 3.1.4.16
   2',3'-Cyclic AMP + H2O → 3'-AMP + H+  (periplasm)
   Genes: WP_093714474.1

6. 3'-nucleotidase (AMP) (periplasm) (3NTD7pp), EC 3.1.3.6
   3'-AMP + H2O → Adenosine + Phosphate  (periplasm)
   Genes: WP_093714474.1

7. 2',3'-cyclic-nucleotide phosphodiesterase (GMP) (periplasm) (23PDE9pp), EC 3.1.4.16
   2',3'-Cyclic GMP + H2O → 3'-GMP + H+  (periplasm)
   Genes: WP_093714474.1

8. 3'-nucleotidase (GMP) (periplasm) (3NTD9pp), EC 3.1.3.6
   3'-GMP + H2O → Guanosine + Phosphate  (periplasm)
   Genes: WP_093714474.1

9. Adenylate kinase (ADK1), EC 2.7.4.3
   AMP + ATP ⇌ 2 ADP  (cytosol)
   Genes: WP_093713226.1

10. Adentylate kinase (GTP) (ADK3), EC 2.7.4.4
   AMP + GTP ⇌ ADP + GDP  (cytosol)
   Genes: WP_093713226.1

11. Adenylate cyclase (ADNCYC), EC 4.6.1.1
   ATP → CAMP + Diphosphate  (cytosol)
   Genes: WP_093716748.1 or WP_093717473.1

12. 3',5'-cyclic-nucleotide phosphodiesterase (PDE1), EC 3.1.4.53
   CAMP + H2O → AMP + H+  (cytosol)
   Genes: WP_093714980.1

13. ADPribose diphosphatase (ADPRDP), EC 3.6.1.13
   ADPribose + H2O → AMP + 2 H+ + Alpha-D-Ribose 5-phosphate  (cytosol)
   Genes: WP_093711997.1 or WP_093713594.1 or WP_093715762.1 or WP_093715968.1 or WP_093715980.1 or WP_093716259.1 or WP_093717673.1

14. ATP amine hydrolysis (spontaneous) (ATPHs), EC 3.5.4.18
   ATP + H+ + H2O → ITP + Ammonium  (cytosol)
   Genes: none (spontaneous)

15. Adentylate kinase (ITP) (ADK4)
   AMP + ITP ⇌ ADP + IDP  (cytosol)
   Genes: WP_093713226.1

16. Nucleoside-triphosphatase (ITP) (NTP10), EC 3.6.1.5
   H2O + ITP → H+ + IDP + Phosphate  (cytosol)
   Genes: WP_093711214.1

17. Nucleoside triphosphate pyrophosphorylase (itp) (NTPP9), EC 3.6.1.8
   H2O + ITP → H+ + IMP + Diphosphate  (cytosol)
   Genes: WP_093714082.1 or WP_093716687.1

18. Cytosine deaminase (CSND), EC 3.5.4.1
   Cytosine + H+ + H2O → Ammonium + Uracil  (cytosol)
   Genes: WP_093712250.1

19. Pyrimidine oxygenase (PYROX)
   H+ + NADH + O2 + Uracil → NAD+ + Ureidoacrylate peracid  (cytosol)
   Genes: (WP_093712557.1 and WP_093715312.1) or (WP_093712557.1 and WP_093716786.1) or (WP_093715312.1 and WP_093716863.1)

20. Peroxyureidoacrylate hydrolase (URACPAH), EC 3.5.1.110
   H2O + Ureidoacrylate peracid → Carbamate + H+ + Peroxyaminoacrylate  (cytosol)
   Genes: WP_093711309.1 or WP_093717112.1

21. Carbamate deaminase (CBMD), EC 4.2.1.104
   Carbamate + 2 H+ → CO2 + Ammonium  (cytosol)
   Genes: none (spontaneous)

22. Peroxyaminoacrylate reductase (POAACR)
   NADH + Peroxyaminoacrylate → 3-Aminoacrylate + H2O + NAD+  (cytosol)
   Genes: WP_093715708.1

23. 3-aminoacrylate hydrolase (3AMACHYD), EC 3.5.1.-
   3-Aminoacrylate + H+ + H2O → Malonate semialdehyde + Ammonium  (cytosol)
   Genes: WP_093716444.1

24. Uracil phosphoribosyltransferase (UPPRT), EC 2.4.2.9
   5-Phospho-alpha-D-ribose 1-diphosphate + Uracil → Diphosphate + UMP  (cytosol)
   Genes: WP_093712087.1

25. 5'-nucleotidase (UMP) (NTD2), EC 3.1.3.5
   H2O + UMP → Phosphate + Uridine  (cytosol)
   Genes: WP_093714474.1 or WP_093716611.1

26. Uridine kinase  ATPUridine (URIK1), EC 2.7.1.48
   ATP + Uridine → ADP + H+ + UMP  (cytosol)
   Genes: WP_093713899.1 or WP_093714552.1

27. UMP kinase (UMPK), EC 2.7.4.4
   ATP + UMP ⇌ ADP + UDP  (cytosol)
   Genes: WP_093716626.1 or WP_093717664.1

28. Uridine kinase (GTP:Uridine) (URIK2), EC 2.7.1.48
   GTP + Uridine → GDP + H+ + UMP  (cytosol)
   Genes: WP_093713899.1 or WP_093714552.1

29. Cytidylate kinase (CMP) (CYTK1), EC 2.7.4.25
   ATP + CMP ⇌ ADP + CDP  (cytosol)
   Genes: WP_093717664.1

30. Nucleoside-diphosphate kinase (ATP:CDP) (NDPK3), EC 2.7.4.6
   ATP + CDP ⇌ ADP + CTP  (cytosol)
   Genes: WP_093715870.1 or WP_093717230.1

31. Nucleoside-triphosphatase (CTP) (NTP5), EC 3.6.1.5
   CTP + H2O → CDP + H+ + Phosphate  (cytosol)
   Genes: WP_093711214.1

32. Ribonucleoside-diphosphate reductase (CDP) (RNDR3), EC 1.17.4.1
   CDP + Reduced thioredoxin → DCDP + H2O + Oxidized thioredoxin  (cytosol)
   Genes: WP_093711648.1 or WP_093711969.1 or WP_093713605.1 or (WP_093715215.1 and WP_093715266.1)

33. Cytidylate kinase (dCMP) (CYTK2), EC 2.7.4.25
   ATP + DCMP ⇌ ADP + DCDP  (cytosol)
   Genes: WP_093717664.1

34. Nucleoside-diphosphate kinase (ATP:dCDP) (NDPK7), EC 2.7.4.6
   ATP + DCDP ⇌ ADP + DCTP  (cytosol)
   Genes: WP_093715870.1 or WP_093717230.1

35. DCTP deaminase (DCTPD), EC 3.5.4.13
   DCTP + H+ + H2O → DUTP + Ammonium  (cytosol)
   Genes: WP_093717008.1

36. DUTP diphosphatase (DUTPDP), EC 3.6.1.23
   DUTP + H2O → DUMP + H+ + Diphosphate  (cytosol)
   Genes: WP_093712711.1 or WP_093713558.1

37. 5'-nucleotidase (dUMP) (NTD1), EC 3.1.3.89
   DUMP + H2O → Deoxyuridine + Phosphate  (cytosol)
   Genes: WP_093714474.1 or WP_093716611.1

38. Deoxyuridine kinase (ATP:Deoxyuridine) (DURIK1), EC 2.7.1.21
   ATP + Deoxyuridine → ADP + DUMP + H+  (cytosol)
   Genes: WP_093713574.1

39. Thymidylate synthase (TMDS), EC 2.1.1.45
   DUMP + 5,10-Methylenetetrahydrofolate → 7,8-Dihydrofolate + DTMP  (cytosol)
   Genes: WP_093716312.1 or WP_093717229.1

40. DTMP kinase (DTMPK), EC 2.7.4.9
   ATP + DTMP ⇌ ADP + DTDP  (cytosol)

41. Nucleoside-diphosphate kinase (ATP:dTDP) (NDPK4), EC 2.7.4.6
   ATP + DTDP ⇌ ADP + DTTP  (cytosol)
   Genes: WP_093715870.1 or WP_093717230.1

42. Nucleoside triphosphate pyrophosphorylase (dttp) (NTPP7), EC 3.6.1.19
   DTTP + H2O → DTMP + H+ + Diphosphate  (cytosol)
   Genes: WP_093712711.1 or WP_093714082.1

43. 5'-nucleotidase (dTMP) (NTD5), EC 3.1.3.89
   DTMP + H2O → Phosphate + Thymidine  (cytosol)
   Genes: WP_093714474.1 or WP_093716611.1

44. Thymidine kinase (ATP:thymidine) (TMDK1), EC 2.7.1.21
   ATP + Thymidine → ADP + DTMP + H+  (cytosol)
   Genes: WP_093713574.1

45. Thymidine phosphorylase (TMDPP), EC 2.4.2.4
   Phosphate + Thymidine ⇌ 2-Deoxy-D-ribose 1-phosphate + Thymine  (cytosol)
   Genes: WP_093713350.1

46. Purine-nucleoside phosphorylase (Deoxyadenosine) (PUNP2), EC 2.4.2.1
   Deoxyadenosine + Phosphate ⇌ 2-Deoxy-D-ribose 1-phosphate + Adenine  (cytosol)
   Genes: WP_093713368.1

47. Purine-nucleoside phosphorylase (Deoxyguanosine) (PUNP4), EC 2.4.2.4
   Deoxyguanosine + Phosphate ⇌ 2-Deoxy-D-ribose 1-phosphate + Guanine  (cytosol)
   Genes: WP_093713368.1

48. Purine-nucleoside phosphorylase (Deoxyinosine) (PUNP6), EC 2.4.2.4
   Deoxyinosine + Phosphate ⇌ 2-Deoxy-D-ribose 1-phosphate + Hypoxanthine  (cytosol)
   Genes: WP_093713368.1

49. Hypoxanthine dehydrogenase (HXAND), EC 1.17.1.4
   H2O + Hypoxanthine + NAD+ → H+ + NADH + Xanthine  (cytosol)
   Genes: WP_093711240.1 or WP_093711838.1

50. Purine-nucleoside phosphorylase (Xanthosine) (PUNP7), EC 2.4.2.1
   Phosphate + Xanthosine ⇌ Alpha-D-Ribose 1-phosphate + Xanthine  (cytosol)
   Genes: WP_093713368.1

51. Purine-nucleoside phosphorylase (Adenosine) (PUNP1), EC 2.4.2.1
   Adenosine + Phosphate ⇌ Adenine + Alpha-D-Ribose 1-phosphate  (cytosol)
   Genes: WP_093713368.1

52. Adenine phosphoribosyltransferase (ADPT), EC 2.4.2.8
   Adenine + 5-Phospho-alpha-D-ribose 1-diphosphate → AMP + Diphosphate  (cytosol)
   Genes: WP_093712908.1

53. Purine-nucleoside phosphorylase (Guanosine) (PUNP3), EC 2.4.2.15
   Guanosine + Phosphate ⇌ Guanine + Alpha-D-Ribose 1-phosphate  (cytosol)
   Genes: WP_093713368.1

54. Purine-nucleoside phosphorylase (Inosine) (PUNP5), EC 2.4.2.15
   Inosine + Phosphate ⇌ Hypoxanthine + Alpha-D-Ribose 1-phosphate  (cytosol)
   Genes: WP_093713368.1

55. Hypoxanthine phosphoribosyltransferase (Hypoxanthine) (HXPRT), EC 2.4.2.8
   Hypoxanthine + 5-Phospho-alpha-D-ribose 1-diphosphate → IMP + Diphosphate  (cytosol)
   Genes: WP_093715524.1

56. Xanthine dehydrogenase (XAND), EC 1.17.1.4
   H2O + NAD+ + Xanthine → H+ + NADH + Urate  (cytosol)
   Genes: WP_093711240.1 or WP_093711838.1

57. Nucleoside-diphosphate kinase (ATP:dUDP) (NDPK6), EC 2.7.4.6
   ATP + DUDP ⇌ ADP + DUTP  (cytosol)
   Genes: WP_093715870.1 or WP_093717230.1

58. Nucleoside triphosphate pyrophosphorylase (dctp) (NTPP3), EC 3.6.1.65
   DCTP + H2O → DCMP + H+ + Diphosphate  (cytosol)
   Genes: WP_093712711.1 or WP_093714082.1 or WP_093715762.1

59. 5'-nucleotidase (dCMP) (NTD3), EC 3.1.3.89
   DCMP + H2O → Deoxycytidine + Phosphate  (cytosol)
   Genes: WP_093714474.1

60. Deoxycytidine deaminase (DCYTD), EC 3.5.4.5
   Deoxycytidine + H+ + H2O → Deoxyuridine + Ammonium  (cytosol)

61. Nucleoside triphosphate pyrophosphorylase (ctp) (NTPP4), EC 3.6.1.8
   CTP + H2O → CMP + H+ + Diphosphate  (cytosol)
   Genes: WP_093714082.1 or WP_093715762.1

62. Ribonucleoside-triphosphate reductase (CTP) (flavodoxin) (RNTR3c)
   CTP + Flavodoxin (reduced) - obsolete → DCTP + H2O + Flavodoxin (oxidized) - obsolete  (cytosol)

63. Diguanylate cyclase (DGUNC)
   2 GTP → 2 Diphosphate + Cyclic diguanosine monophosphate  (cytosol)
   Genes: WP_093711209.1 or WP_093711210.1 or WP_093711488.1 or WP_093712007.1 or WP_093713026.1 or WP_093714048.1 or WP_093715182.1 or WP_093716134.1 or WP_093716717.1 or WP_093716862.1

64. GTP diphosphohydrolase (GTPH1), EC 3.6.1.5
   GTP + 2 H2O → GMP + 2 H+ + 2 Phosphate  (cytosol)
   Genes: WP_093712907.1

65. Guanylate kinase (GMP:ATP) (GK1), EC 2.7.4.8
   ATP + GMP ⇌ ADP + GDP  (cytosol)
   Genes: WP_093711866.1 or WP_093712872.1

66. 5'-nucleotidase (GMP) (NTD9), EC 3.1.3.5
   GMP + H2O → Guanosine + Phosphate  (cytosol)
   Genes: WP_093714474.1

67. GTP amine hydrolysis (spontaneous) (GTPHs)
   GTP + H+ + H2O → Ammonium + XTP  (cytosol)
   Genes: none (spontaneous)

68. Nucleoside triphosphate pyrophosphorylase (xtp) (NTPP11), EC 3.6.1.66
   H2O + XTP → H+ + Diphosphate + Xanthosine 5'-phosphate  (cytosol)
   Genes: WP_093716687.1

69. 5'-nucleotidase (XMP) (NTD10), EC 3.1.3.5
   H2O + Xanthosine 5'-phosphate → Phosphate + Xanthosine  (cytosol)
   Genes: WP_093714474.1

70. Guanylate cyclase (GUACYC), EC 4.6.1.2
   GTP → 3',5'-Cyclic GMP + Diphosphate  (cytosol)
   Genes: WP_093716748.1

71. 3',5'-cyclic-nucleotide phosphodiesterase (PDE4), EC 3.1.4.35
   3',5'-Cyclic GMP + H2O → GMP + H+  (cytosol)
   Genes: WP_093714980.1

72. Linear diguanylate phosphodiesterase (LDGUNPD)
   H2O + 5-Phosphoguanylyl(3->5)guanosine → 2 GMP + H+  (cytosol)

73. Nucleoside-diphosphate kinase (ATP:GDP) (NDPK1), EC 2.7.4.6
   ATP + GDP ⇌ ADP + GTP  (cytosol)
   Genes: WP_093715870.1 or WP_093717230.1

74. Nucleoside-diphosphate kinase (ATP:UDP) (NDPK2), EC 2.7.4.6
   ATP + UDP ⇌ ADP + UTP  (cytosol)
   Genes: WP_093715870.1 or WP_093717230.1

75. Nucleoside triphosphate pyrophosphorylase (utp) (NTPP8), EC 3.6.1.8
   H2O + UTP → H+ + Diphosphate + UMP  (cytosol)
   Genes: WP_093714082.1

76. Nicotinate-nucleotide adenylyltransferase (NNATr), EC 2.7.7.18
   ATP + H+ + Nicotinate D-ribonucleotide ⇌ Deamino-NAD+ + Diphosphate  (cytosol)
   Genes: WP_093715900.1 or WP_093716218.1

77. 5'-nucleotidase (XMP) (NTD10pp), EC 3.1.3.5
   H2O + Xanthosine 5'-phosphate → Phosphate + Xanthosine  (periplasm)
   Genes: WP_093716949.1

78. 5'-nucleotidase (IMP) (NTD11pp), EC 3.1.3.5
   H2O + IMP → Inosine + Phosphate  (periplasm)
   Genes: WP_093716949.1

79. 5'-nucleotidase (UMP) (NTD2pp), EC 3.1.3.5
   H2O + UMP → Phosphate + Uridine  (periplasm)
   Genes: WP_093716949.1

80. 5'-nucleotidase (dCMP) (NTD3pp), EC 3.1.3.89
   DCMP + H2O → Deoxycytidine + Phosphate  (periplasm)
   Genes: WP_093716949.1

81. 5'-nucleotidase (CMP) (NTD4), EC 3.1.3.91
   CMP + H2O → Cytidine + Phosphate  (cytosol)
   Genes: WP_093714474.1

82. Cytidine deaminase (CYTD), EC 3.5.4.5
   Cytidine + H+ + H2O → Ammonium + Uridine  (cytosol)
   Genes: WP_093713349.1

83. ATP:cytidine 5'-phosphotransferase (CYTDK1), EC 2.7.1.48
   ATP + Cytidine → ADP + CMP + H+  (cytosol)
   Genes: WP_093713899.1 or WP_093714552.1

84. Cytidine kinase (GTP) (CYTDK2), EC 2.7.1.48
   Cytidine + GTP → CMP + GDP + H+  (cytosol)
   Genes: WP_093713899.1 or WP_093714552.1

85. 5'-nucleotidase (CMP) (NTD4pp), EC 3.1.3.91
   CMP + H2O → Cytidine + Phosphate  (periplasm)
   Genes: WP_093716949.1

86. 5'-nucleotidase (dTMP) (NTD5pp), EC 3.1.3.89
   DTMP + H2O → Phosphate + Thymidine  (periplasm)
   Genes: WP_093716949.1

87. 5'-nucleotidase (dAMP) (NTD6pp), EC 3.1.3.89
   DAMP + H2O → Deoxyadenosine + Phosphate  (periplasm)
   Genes: WP_093716949.1

88. 5'-nucleotidase (AMP) (NTD7), EC 3.1.3.5
   AMP + H2O → Adenosine + Phosphate  (cytosol)
   Genes: WP_093714474.1

89. Adenosine deaminase (ADA), EC 3.5.4.4
   Adenosine + H+ + H2O → Inosine + Ammonium  (cytosol)
   Genes: WP_093713355.1 or WP_093716545.1 or WP_093717577.1

90. Adenosine kinase (ADNK1), EC 2.7.1.74
   Adenosine + ATP → ADP + AMP + H+  (cytosol)
   Genes: WP_093713226.1 or WP_093713713.1

91. 5'-nucleotidase (AMP) (NTD7pp), EC 3.1.3.5
   AMP + H2O → Adenosine + Phosphate  (periplasm)
   Genes: WP_093716949.1

92. 5'-nucleotidase (dGMP) (NTD8pp), EC 3.1.3.89
   DGMP + H2O → Deoxyguanosine + Phosphate  (periplasm)
   Genes: WP_093716949.1

93. 5'-nucleotidase (GMP) (NTD9pp), EC 3.1.3.5
   GMP + H2O → Guanosine + Phosphate  (periplasm)
   Genes: WP_093716949.1

94. Nucleoside-triphosphatase (GTP) (NTP3), EC 3.6.5.6
   GTP + H2O → GDP + H+ + Phosphate  (cytosol)
   Genes: WP_093711214.1

95. Nucleoside triphosphate pyrophosphorylase (gtp) (NTPP2), EC 3.6.1.8
   GTP + H2O → GMP + H+ + Diphosphate  (cytosol)
   Genes: WP_093714082.1 or WP_093717580.1

96. Nucleoside triphosphate pyrophosphorylase (atp) (NTPP6), EC 3.6.1.8
   ATP + H2O → AMP + H+ + Diphosphate  (cytosol)
   Genes: WP_093714082.1

97. Nucleoside triphosphate tripolyhydrolase (NTPTP2)
   GTP + H2O → Guanosine + Inorganic triphosphate  (cytosol)
   Genes: WP_093713943.1

98. Ribonucleoside-diphosphate reductase (ADP) (RNDR1), EC 1.17.4.1
   ADP + Reduced thioredoxin → DADP + H2O + Oxidized thioredoxin  (cytosol)
   Genes: WP_093711648.1 or WP_093711969.1 or WP_093713605.1 or (WP_093715215.1 and WP_093715266.1)

99. Deoxyadenylate kinase (DADK), EC 2.7.4.3
   ATP + DAMP ⇌ ADP + DADP  (cytosol)
   Genes: WP_093711975.1 or WP_093713226.1

100. Nucleoside-diphosphate kinase (ATP:dADP) (NDPK8), EC 2.7.4.6
   ATP + DADP ⇌ ADP + DATP  (cytosol)
   Genes: WP_093715870.1 or WP_093717230.1

101. Nucleoside triphosphate pyrophosphorylase (datp) (NTPP5), EC 3.6.1.19
   DATP + H2O → DAMP + H+ + Diphosphate  (cytosol)
   Genes: WP_093714082.1

102. 5'-nucleotidase (dAMP) (NTD6), EC 3.1.3.89
   DAMP + H2O → Deoxyadenosine + Phosphate  (cytosol)
   Genes: WP_093714474.1

103. Deoxyadenosine deaminase (DADA), EC 3.5.4.4
   Deoxyadenosine + H+ + H2O → Deoxyinosine + Ammonium  (cytosol)
   Genes: WP_093716545.1 or WP_093717577.1

104. Ribonucleoside-diphosphate reductase (GDP) (RNDR2), EC 1.17.4.1
   GDP + Reduced thioredoxin → DGDP + H2O + Oxidized thioredoxin  (cytosol)
   Genes: WP_093711648.1 or WP_093711969.1 or WP_093713605.1 or (WP_093715215.1 and WP_093715266.1)

105. Deoxyguanylate kinase (dGMP:ATP) (DGK1), EC 2.7.4.8
   ATP + DGMP ⇌ ADP + DGDP  (cytosol)
   Genes: WP_093711866.1 or WP_093712872.1

106. Nucleoside-diphosphate kinase (ATP:dGDP) (NDPK5), EC 2.7.4.6
   ATP + DGDP ⇌ ADP + DGTP  (cytosol)
   Genes: WP_093715870.1 or WP_093717230.1

107. Nucleoside triphosphate pyrophosphorylase (dgtp) (NTPP1), EC 3.6.1.19
   DGTP + H2O → DGMP + H+ + Diphosphate  (cytosol)
   Genes: WP_093714082.1 or WP_093717580.1

108. 5'-nucleotidase (dGMP) (NTD8), EC 3.1.3.89
   DGMP + H2O → Deoxyguanosine + Phosphate  (cytosol)
   Genes: WP_093714474.1

109. Nucleoside triphosphate tripolyhydrolase (NTPTP1), EC 3.1.5.1
   DGTP + H2O → Deoxyguanosine + Inorganic triphosphate  (cytosol)
   Genes: WP_093713943.1

110. Ribonucleoside-diphosphate reductase (UDP) (RNDR4), EC 1.17.4.1
   Reduced thioredoxin + UDP → DUDP + H2O + Oxidized thioredoxin  (cytosol)
   Genes: WP_093711648.1 or WP_093711969.1 or WP_093713605.1 or (WP_093715215.1 and WP_093715266.1)